A KEGG organism pathway
Organism: Haloarcula sp. CBA1115 (Prokaryotes > Archaea > Methanobacteriota > Haloarcula)
Genes are placed on KEGG's reference pathway by orthology. The organism may not use every step.

Interactions and regulation (reference wiring, genes placed by orthology):
- The complex of SG26_05915 [cheA] + SG26_07000 [mcp] group (SG26_07000 [mcp], SG26_15990 [mcp], SG26_14095 [mcp], SG26_03980 [mcp], SG26_04540 [mcp], SG26_04575 [mcp], SG26_06660 [mcp], SG26_05420 [mcp], SG26_08195 [mcp], SG26_09420 [mcp], SG26_11745 [mcp], SG26_13425 [mcp], SG26_14750 [mcp]) + SG26_02795 [cheW]/SG26_05905 [cheW] activates SG26_05860 [cheY] and SG26_05910 [cheB] by phosphorylation.
- SG26_05910 [cheB] inhibits SG26_07000 [mcp] group by demethylation.
- SG26_05920 [cheR] activates SG26_07000 [mcp] group by methylation.

Genes:
- SG26_02885: phosphate ABC transporter substrate-binding protein [K02040]
- SG26_05665: phosphate ABC transporter substrate-binding protein [K02040]
- SG26_13270: HoxA transcriptional regulator [K07662]
- SG26_03975: cytochrome AA3 biosynthesis protein [K02259; EC 1.17.99.9]
- SG26_02760: levansucrase [K00692; EC 2.4.1.10]
- SG26_00510: citryl-CoA lyase [K01644; EC 4.1.3.34]
- SG26_11920: triphosphoribosyl-dephospho-CoA synthase [K05966; EC 2.4.2.52]
- SG26_00285: hypothetical protein [K00370; EC 1.7.5.1, 1.7.99.-]
- SG26_16890: nitrate reductase [K00370; EC 1.7.5.1, 1.7.99.-]
- SG26_16895: chemotaxis protein CheY [K00371; EC 1.7.5.1, 1.7.99.-]
- SG26_07560: ammonium transporter [K04751]
- SG26_08280: glutamine synthetase [K01915; EC 6.3.1.2]
- SG26_04015: serine--pyruvate aminotransferase [K02106]
- SG26_11445: acetyl-CoA acetyltransferase [K00626; EC 2.3.1.9]
- SG26_15650: 3-ketoacyl-CoA thiolase [K00626; EC 2.3.1.9]
- SG26_15795: 3-ketoacyl-CoA thiolase [K00626; EC 2.3.1.9]
- SG26_00575: 3-ketoacyl-CoA thiolase [K00626; EC 2.3.1.9]
- SG26_00430: 3-ketoacyl-CoA thiolase [K00626; EC 2.3.1.9]
- SG26_05920: chemotaxis protein CheR [K00575; EC 2.1.1.80]
- SG26_07000: histidine kinase [K03406]
- SG26_15990: chemotaxis protein [K03406]
- SG26_14095: histidine kinase [K03406]
- SG26_03980: histidine kinase [K03406]
- SG26_04540: MCP domain-containing signal transducer [K03406]
- SG26_04575: chemotaxis protein [K03406]
- SG26_06660: histidine kinase [K03406]
- SG26_05420: histidine kinase [K03406]
- SG26_08195: chemotaxis protein [K03406]
- SG26_09420: chemotaxis protein [K03406]
- SG26_11745: histidine kinase [K03406]
- SG26_13425: chemotaxis protein [K03406]
- SG26_14750: chemotaxis protein [K03406]
- SG26_02795: chemotaxis protein CheW [K03408]
- SG26_05905: chemotaxis protein CheW [K03408]
- SG26_05915: chemotaxis protein CheA [K03407; EC 2.7.13.3]
- SG26_05860: regulator [K03413]
- SG26_05910: chemotaxis protein [K03412; EC 3.1.1.61, 3.5.1.44]
- SG26_00185: cytochrome D oxidase subunit I [K00425; EC 7.1.1.7]
- SG26_00180: cytochrome D oxidase subunit II [K00426; EC 7.1.1.7]
- SG26_17235: UDP-N-acetylglucosamine 2-epimerase [K01791; EC 5.1.3.14]
- SG26_09680: nucleotide sugar dehydrogenase [K02472; EC 1.1.1.336]
- SG26_17300: UDP-glucose 6-dehydrogenase [K02472; EC 1.1.1.336]
- SG26_14405: pectin esterase [K01051; EC 3.1.1.11]

Name of this pathway: Two-component system - Haloarcula sp. CBA1115
KEGG pathway hab02020
Class: Environmental Information Processing > Signal transduction
